AGORA2 Helicobacter pylori GAM260Bi: NAD metabolism
Organism: Helicobacter pylori GAM260Bi
15 reactions and 12 genes.
Reactions are grouped by the subsystem they have in other AGORA2 strains.

reaction | equation | compartment | EC | gene rule | PMID
L-aspartate oxidase | L-aspartate + Fumarate => H+ + Iminoaspartate + Succinate | cytoplasm | 1.4.3.16 | - | -
quinolinate synthase | Dihydroxyacetone phosphate + Iminoaspartate => 2 H2O + phosphate + quinolinate(2-) | cytoplasm | 4.1.99.- | 1159045.3.1645.peg | -
Nicotinate-Nucleotide Diphosphorylase (Carboxylating) | 2 H+ + 5-Phospho-alpha-D-ribose 1-diphosphate + quinolinate(2-) => CO2 + Nicotinate D-ribonucleotide + Diphosphate | cytoplasm | 2.4.2.19 | 1159045.3.1644.peg | -
Nicotinate-Nucleotide Adenylyltransferase | ATP + H+ + Nicotinate D-ribonucleotide => Deamino-NAD+ + Diphosphate | cytoplasm | 2.7.7.1, 2.7.7.18 | 1159045.3.1484_4.peg | -
NAD synthase (nh3) | ATP + Deamino-NAD+ + Ammonium => AMP + H+ + NAD+ + Diphosphate | cytoplasm | 6.3.1.5, 6.3.5.1 | 1159045.3.342.peg | -
Deamino-NAD+ Nucleotidohydrolase | Deamino-NAD+ + H2O <=> AMP + 2 H+ + Nicotinate D-ribonucleotide | cytoplasm | 3.6.1.9 | WP_000708892.1 | -
Nicotinate-nucleotide dimethylbenzimidazole phosphoribosyltransferase | 5,6-Dimethylbenzimidazole + Nicotinate D-ribonucleotide => N1-(5-Phospho-alpha-D-ribosyl)-5,6-dimethylbenzimidazole + H+ + Nicotinate | cytoplasm | 2.4.2.21 | - | -
NAPRTase | H+ + Nicotinate + 5-Phospho-alpha-D-ribose 1-diphosphate => Nicotinate D-ribonucleotide + Diphosphate | cytoplasm | 2.4.2.11 | WP_000559391.1 | -
nucleotide phosphatase | H+ + Nicotinate + alpha-D-Ribose 1-phosphate <=> Nicotinate D-ribonucleoside + phosphate | cytoplasm | 2.4.2.1 | HMPREF1417_RS05705 or WP_000922971.1 or WP_001953370.1 | -
NAD diphosphatase | H2O + NAD+ => AMP + 2 H+ + NMN | cytoplasm | 3.6.1.22, 3.6.1.9 | WP_000708892.1 | -
nicotinamide-nucleotide adenylyltransferase | ATP + H+ + NMN => NAD+ + Diphosphate | cytoplasm | 2.7.7.1, 2.7.7.18 | HMPREF1417_RS05445 | -
NMN phosphatase | ADP + H+ + NMN => ATP + N-Ribosylnicotinamide | cytoplasm | 3.1.3.2 | HMPREF1417_RS06400 | -
Purine-Nucleoside Phosphorylase | phosphate + N-Ribosylnicotinamide <=> H+ + Nicotinamide + alpha-D-Ribose 1-phosphate | cytoplasm | 2.4.2.-, 2.4.2.1 | HMPREF1417_RS05705 or WP_000922971.1 or WP_001953370.1 | -
NAD Kinase | ATP + NAD+ => ADP + H+ + NADP+ | cytoplasm | 2.7.1.23 | HMPREF1417_RS10150 | -
NAD kinase (dTTP) | dTTP + NAD+ => dTDP + H+ + NADP+ | cytoplasm | 2.7.1.23 | HMPREF1417_RS10150 | -